One subsystem of [Clostridium]_aminophilum_RFS29_SEED_model (elenagasl/regolith-fertilization-models), a genome-scale metabolic model of [Clostridium] aminophilum: 6 reactions and 7 genes.
The model file names no subsystems; reactions are grouped by the subsystem or pathway that their identifiers have in BiGG, VMH, KEGG or MetaCyc, so a group may be only a fragment of its pathway.

1. ATP alpha D glucose 1 phosphate adenylyltransferase, EC 2.7.7.27
   ATP + Glucose-1-phosphate <=> PPi + ADPglucose  (cytosol_0)
   Genes: unknown gene and (fig|1526.33.peg.1248 or fig|1526.33.peg.1247)

2. 3 phospho D glyceroyl phosphate alpha D glucose 1 phosphate 6 phosphotransferase, EC 2.7.1.106
   H+ + Glucose-1-phosphate + 1,3-Bisphospho-D-glycerate <=> 3-Phosphoglycerate + alpha-D-glucose-1,6-biphosphate  (cytosol_0)
   Genes: fig|1526.33.peg.16 or fig|1526.33.peg.1437

3. Amylomaltase (maltotriose), EC 2.4.1.25, 2.4.1.8, 3.2.1.20
   Maltose + Amylotriose <=> D-Glucose + Maltotetraose  (cytosol_0)
   Genes: fig|1526.33.peg.2370

4. Amylomaltase (maltotetraose), EC 2.4.1.25, 2.4.1.8, 3.2.1.20
   Maltose + Maltotetraose <=> D-Glucose + Maltopentaose  (cytosol_0)
   Genes: fig|1526.33.peg.2370

5. Amylomaltase (maltopentaose), EC 2.4.1.25, 2.4.1.8, 3.2.1.20
   Maltose + Maltopentaose <=> D-Glucose + Maltohexaose  (cytosol_0)
   Genes: fig|1526.33.peg.2370

6. CTP alpha D glucose 1 phosphate cytidylyltransferase, EC 2.7.7.33
   CTP + Glucose-1-phosphate <=> PPi + CDP-glucose  (cytosol_0)
   Genes: fig|1526.33.peg.667 or fig|1526.33.peg.2264

Subsystem: Starch and sucrose metabolism